One subsystem of 525309.3 (emmamglass/ProbioticsAndWomensHealth), a genome-scale metabolic model of Limosilactobacillus antri DSM 16041: 7 reactions and 6 genes.
The model file names no subsystems; reactions are grouped by the subsystem or pathway that their identifiers have in BiGG, VMH, KEGG or MetaCyc, so a group may be only a fragment of its pathway.
Gene identifiers with a prefix, such as rhj:HZY79_12550, appear to be sequence matches in KEGG and can belong to other species.

1. NAD-dependent threonine 4-phosphate dehydrogenase, EC 1.1.1.262
   4-(Phosphonooxy)-threonine + NAD <-> 2-Amino-3-oxo-4-phosphonooxybutyrate + NADH + H+  (cytosol)
   Genes: rhj:HZY79_12550

2. rxn05116
   H+ + 2-Amino-3-oxo-4-phosphonooxybutyrate -> 3-Amino-2-oxopropyl phosphate + CO2  (cytosol)
   Genes: rhj:HZY79_12550

3. 2.7.1.35 (Plastidal), EC 2.7.1.-
   Pyridoxol + ATP <-> Pyridoxine phosphate + ADP + H+  (cytosol)
   Genes: lor:AYI71_15140

4. 2.7.1.35 (Plastidal)
   PM + ATP <-> Pyridoxamine phosphate + ADP + H+  (cytosol)
   Genes: lor:AYI71_15140

5. PYRIDOXINE-4-DEHYDROGENASE-RXN, EC 1.1.1.65
   NADP + Pyridoxol <-> NADPH + H+ + Pyridoxal  (cytosol)
   Genes: osi:DLJ48_00250 or hae:halTADL_0521 or shi:Shel_18160

6. Rxnbwi-11.D, EC 2.7.1.35
   Pyridoxal + ATP <-> Pyridoxal phosphate + ADP + H+  (cytosol)
   Genes: lor:AYI71_15140

7. O-Phospho-4-hydroxy-L-threonine:2-oxoglutarate aminotransferase, EC 2.6.1.52
   4-(Phosphonooxy)-threonine + 2-Oxoglutarate <-> 2-Oxo-3-hydroxy-4-phosphobutanoate + L-Glutamate  (cytosol)
   Genes: lff:LBFF_0794

Subsystem: Vitamin B6 metabolism